One subsystem of Lactobacillus brevis KB290 (Tjmoutinho/Lactobacillus), a genome-scale metabolic model of Levilactobacillus brevis KB290: 9 reactions and 4 genes.
The model file names no subsystems; reactions are grouped by the subsystem or pathway that their identifiers have in BiGG, VMH, KEGG or MetaCyc, so a group may be only a fragment of its pathway.

1. L-Tyrosine:2-oxoglutarate aminotransferase, EC 2.6.1.1, 2.6.1.5, 2.6.1.57
   2-Oxoglutarate + L-Tyrosine ⇌ L-Glutamate + p-hydroxyphenylpyruvate  (cytosol)
   Genes: 1001583_._3_._peg_._1107 or 1001583_._3_._peg_._1996

2. O-Succinylbenzoate:CoA ligase (AMP-forming), EC 6.2.1.26
   ATP + CoA + Succinylbenzoate → PPi + AMP + H+ + Succinylbenzoyl-CoA  (cytosol)
   Genes: 1001583_._3_._peg_._61

3. 4-(2-carboxyphenyl)-4-oxobutanoyl-CoA dehydratase (cyclizing), EC 4.1.3.36
   H+ + Succinylbenzoyl-CoA → H2O + 1,4-Dihydroxy-2-naphthoyl-CoA  (cytosol)
   Genes: 1001583_._3_._peg_._60

4. S-adenosyl-L-methionine:3-(all-trans-octaprenyl)benzene-1,2-diol 2-O-methyltransferase, EC 2.1.1.222
   S-Adenosyl-L-methionine + 2-Octaprenyl-6-hydroxyphenol → S-Adenosyl-homocysteine + H+ + 2-Octaprenyl-6-methoxyphenol  (cytosol)

5. all-trans-octaprenyl-diphosphate:4-hydroxybenzoate 3-octaprenyltransferase, EC 2.5.1.-, 2.5.1.39
   4-Hydroxybenzoate + Farnesylfarnesylgeraniol → PPi + H+ + 3-Octaprenyl-4-hydroxybenzoate  (cytosol)

6. 3-octaprenyl-4-hydroxybenzoate carboxy-lyase, EC 4.1.1.-
   H+ + 3-Octaprenyl-4-hydroxybenzoate → CO2 + 2-Octaprenylphenol  (cytosol)

7. rxn03397_c, EC 2.1.1.201
   S-Adenosyl-L-methionine + 2-Octaprenyl-6-methoxy-1,4-benzoquinone → S-Adenosyl-homocysteine + H+ + 2-Octaprenyl-3-methyl-6-methoxy-1,4-benzoquinone  (cytosol)

8. 2-Octaprenyl-3-methyl-6-methoxy-1,4-benzoquinone ,NADPH2:oxygen oxidoreductase, EC 1.14.13.-
   NADPH + O2 + H+ + 2-Octaprenyl-3-methyl-6-methoxy-1,4-benzoquinone → H2O + NADP + 2-Octaprenyl-3-methyl-5-hydroxy-6-methoxy-1,4-benzoquinone  (cytosol)

9. 3-demethylubiquinone-9 3-o-methyltransferase, EC 2.1.1.64
   S-Adenosyl-L-methionine + 2-Octaprenyl-3-methyl-5-hydroxy-6-methoxy-1,4-benzoquinone → S-Adenosyl-homocysteine + H+ + Ubiquinone-8  (cytosol)

Subsystem: Ubiquinone and other terpenoid-quinone biosynthesis